Pathway: Exopolysaccharide biosynthesis - Clostridium botulinum F 230613
KEGG pathway cbm00543
Organism: Clostridium botulinum F 230613 (Prokaryotes > Bacteria > Clostridia > Clostridium)
The steps and any description are KEGG's general ones. This genome's genes are matched to them by orthology.
Class: Metabolism > Glycan biosynthesis and metabolism

Genes
tagO (CBF_0175): UDP-GlcNAc:undecaprenyl-P GlcNAc 1-P transferase [K02851; EC 2.7.8.33, 2.7.8.35]
CBF_3094: putative alginate O-acetyltransferase AlgI [K19294]
cysE (CBF_0239): serine O-acetyltransferase [K00640; EC 2.3.1.30]
